Cholesterol metabolism in Streptococcus agalactiae GD201008 001
Subsystem of AGORA2 Streptococcus agalactiae GD201008 001, a genome-scale metabolic model of Streptococcus agalactiae GD201008 001, version 2.01. It holds 4 reactions and 3 genes.

1. Dimethylallyltranstransferase (DMATT), EC 2.5.1.1
   Dimethylallyl diphosphate + Isopentenyl diphosphate => Geranyl diphosphate + Diphosphate  (cytosol)
   Genes: unknown genes and A964_RS02970

2. Geranyltranstransferase (GRTT), EC 2.5.1.10
   Geranyl diphosphate + Isopentenyl diphosphate => Farnesyl diphosphate + Diphosphate  (cytosol)
   Genes: unknown genes and A964_RS02970) or A964_RS02970

3. Farnesyltranstransferase (FRTT), EC 2.5.1.29
   Farnesyl diphosphate + Isopentenyl diphosphate => 2-trans,6-trans,10-trans-geranylgeranyl diphosphate(3-) + Diphosphate  (cytosol)
   Genes: A964_RS08420

4. Farnesyltranstransferase (Trans, Trans, Cis-Geranylgeranyl Diphosphate-Generating) (FT), EC 2.5.1.-
   Farnesyl diphosphate + Isopentenyl diphosphate => Diphosphate + trans,trans,cis-Geranylgeranyl diphosphate  (cytosol)
   Genes: A964_RS09075

Genes: A964_RS02970, A964_RS08420, A964_RS09075